One subsystem of AGORA2 Ruminococcus sp 5 1 39BFAA, a genome-scale metabolic model of Ruminococcus sp 5 1 39BFAA, version 2.01: 9 reactions and 12 genes.

- chorismate + L-glutamine => anthranilate + L-glutamate + proton + Pyruvate in the cytosol. anthranilate synthase (EC 4.1.3.27), encoded by 457412.4.2853_1.peg or 457412.4.2854_2.peg. MetaNetX MNXR32743.
- anthranilate + 5-Phospho-alpha-D-ribose 1-diphosphate => Diphosphate + N-(5-Phospho-D-ribosyl)anthranilate in the cytosol. anthranilate phosphoribosyltransferase (EC 2.4.2.18), encoded by 457412.4.2855_5.peg. MetaNetX MNXR68365.
- N-(5-Phospho-D-ribosyl)anthranilate <=> 1-(2-Carboxyphenylamino)-1-deoxy-D-ribulose 5-phosphate in the cytosol. phosphoribosylanthranilate isomerase (EC 5.3.1.24), encoded by 457412.4.2857_6.peg. MetaNetX MNXR4422.
- 1-(2-Carboxyphenylamino)-1-deoxy-D-ribulose 5-phosphate + proton => C-(3-Indolyl)-glycerol 3-phosphate + Carbon dioxide + Water in the cytosol. indole-3-glycerol-phosphate synthase (EC 4.1.1.48), encoded by 457412.4.2856_9.peg. MetaNetX MNXR3091.
- C-(3-Indolyl)-glycerol 3-phosphate + L-serine => Glyceraldehyde 3-phosphate + Water + L-tryptophan in the cytosol. tryptophan synthase (indoleglycerol phosphate) (EC 4.2.1.20), encoded by 457412.4.2858_11.peg or 457412.4.2859_10.peg. MetaNetX MNXR7565.
- 2-Oxoglutarate + L-tryptophan <=> L-glutamate + Indolepyruvate in the cytosol. tryptophan transaminase (EC 2.6.1.27), encoded by 457412.4.peg.2284.
- C-(3-Indolyl)-glycerol 3-phosphate => Glyceraldehyde 3-phosphate + Indole in the cytosol. tryptophan synthase (indoleglycerol phosphate) (EC 4.1.2.8, 4.2.1.20), encoded by 457412.4.peg.2858 and 457412.4.peg.2859.
- Indole + L-serine => Water + L-tryptophan in the cytosol. tryptophan synthase (indole) (EC 4.2.1.122, 4.2.1.20), encoded by 457412.4.peg.2858 and 457412.4.peg.2859.
- chorismate + Ammonium => anthranilate + Water + proton + Pyruvate in the cytosol. anthranilate synthase 2 (EC 4.1.3.27), encoded by 457412.4.peg.2853 and 457412.4.peg.2854. MetaNetX MNXR81688.

Genes: 457412.4.2855_5.peg, 457412.4.2853_1.peg, 457412.4.2854_2.peg, 457412.4.peg.2853, 457412.4.peg.2854, 457412.4.2856_9.peg, 457412.4.2857_6.peg, 457412.4.2858_11.peg, 457412.4.2859_10.peg, 457412.4.peg.2858, 457412.4.peg.2859, 457412.4.peg.2284

Subsystem: Tryptophan metabolism